One subsystem of blankName (SysBioChalmers/Yarrowia_Multifactor), a genome-scale metabolic model of Yarrowia lipolytica CLIB122: 18 reactions and 10 genes.

1. homocitrate synthase
   2-oxoglutarate + H2O + acetyl-CoA => H+_p+1 + CoA + homocitrate  (mitochondrion)
   Genes: YALI0F31075g

2. homoaconitase
   homocitrate => H2O + but-1-ene-1,2,4-tricarboxylic acid  (mitochondrion)
   Genes: YALI0E02728g

3. homoaconitase (reversible)
   H2O + but-1-ene-1,2,4-tricarboxylic acid => homocitrate  (mitochondrion)
   Genes: YALI0E02728g

4. homoacontinate hydratase
   H2O + but-1-ene-1,2,4-tricarboxylic acid => homoisocitrate  (mitochondrion)
   Genes: YALI0E02728g

5. homoacontinate hydratase (reversible)
   homoisocitrate => H2O + but-1-ene-1,2,4-tricarboxylic acid  (mitochondrion)
   Genes: YALI0E02728g

6. homoisocitrate dehydrogenase
   NAD + homoisocitrate => H+_p+1 + NADH + CO2 + 2-oxoadipic acid  (mitochondrion)
   Genes: YALI0D10593g

7. homocitrate synthase
   acetyl-CoA + 2-oxoglutarate + H2O => CoA + H+_p+1 + homocitrate  (nucleus)
   Genes: YALI0F31075g

8. 2-aminoadipate transaminase
   2-oxoadipic acid + L-glutamate => 2-oxoglutarate + L-2-aminoadipate  (cytoplasm)
   Genes: YALI0E08360g

9. 2-aminoadipate transaminase (reversible)
   2-oxoglutarate + L-2-aminoadipate => 2-oxoadipic acid + L-glutamate  (cytoplasm)
   Genes: YALI0E08360g

10. 2-aminoadipate transaminase
   2-oxoadipic acid + L-glutamate => 2-oxoglutarate + L-2-aminoadipate  (cytoplasm)
   Genes: YALI0E20977g

11. 2-aminoadipate transaminase (reversible)
   2-oxoglutarate + L-2-aminoadipate => 2-oxoadipic acid + L-glutamate  (cytoplasm)
   Genes: YALI0E20977g

12. 2-aminoadipate transaminase
   2-oxoadipic acid + L-glutamate => 2-oxoglutarate + L-2-aminoadipate  (cytoplasm)
   Genes: YALI0E28787g

13. 2-aminoadipate transaminase (reversible)
   2-oxoglutarate + L-2-aminoadipate => 2-oxoadipic acid + L-glutamate  (cytoplasm)
   Genes: YALI0E28787g

14. saccharopine dehydrogenase (NADP, L-glutamate forming)
   H+_p+1 + NADPH + L-glutamate + L-allysine => H2O + NADP(+) + L-saccharopine  (cytoplasm)
   Genes: YALI0D22891g

15. saccharopine dehydrogenase (NADP, L-glutamate forming) (reversible)
   H2O + NADP(+) + L-saccharopine => H+_p+1 + NADPH + L-glutamate + L-allysine  (cytoplasm)
   Genes: YALI0D22891g

16. L-aminoadipate-semialdehyde dehydrogenase (NADPH)
   H+_p+1 + NADPH + L-2-aminoadipate => H2O + NADP(+) + L-allysine  (cytoplasm)
   Genes: YALI0E06457g and YALI0E09306g

17. saccharopine dehydrogenase (NAD, L-lysine forming) (reversible)
   H+_p+1 + NADH + 2-oxoglutarate + L-lysine => NAD + H2O + L-saccharopine  (cytoplasm)
   Genes: YALI0B15444g

18. saccharopine dehydrogenase (NAD, L-lysine forming)
   NAD + H2O + L-saccharopine => H+_p+1 + NADH + 2-oxoglutarate + L-lysine  (cytoplasm)
   Genes: YALI0B15444g

Subsystem: Lysine biosynthesis